Metabolic pathways - Burkholderia mallei NCTC 10247 (part 3 of 10)
KEGG pathway bmaz01100
Organism: Burkholderia mallei NCTC 10247 (Prokaryotes > Bacteria > Betaproteobacteria > Burkholderia)
Genes are placed on KEGG's reference pathway by orthology. The organism may not use every step.

Benzoate degradation, benzoate => catechol / methylbenzoate => methylcatechol (module M00551, complete in this genome)
7) New starting compound: m-Methylbenzoate <=> 1,6-Dihydroxy-5-methylcyclohexa-2,4-dienecarboxylate. m-Methylbenzoate + NADH + Oxygen + H+ <=> 1,6-Dihydroxy-5-methylcyclohexa-2,4-dienecarboxylate + NAD+ (R05665, EC 1.14.12.-). Catalysed by benzoate/toluate 1,2-dioxygenase subunit alpha: benA; benzoate/toluate 1,2-dioxygenase subunit beta: benB; benzoate/toluate 1,2-dioxygenase reductase component: benC.
8) 1,6-Dihydroxy-5-methylcyclohexa-2,4-dienecarboxylate <=> 2,3-Dihydroxytoluene. 1,6-Dihydroxy-5-methylcyclohexa-2,4-dienecarboxylate + NAD+ <=> 2,3-Dihydroxytoluene + CO2 + NADH + H+ (R05309, EC 1.3.1.-). Catalysed by dihydroxycyclohexadiene carboxylate dehydrogenase: BM44_3496.

Ubiquinone biosynthesis, O2-independent, prokaryotes, chorismate (+ polyprenyl-PP) => ubiquinol (module M00989, complete in this genome)
1) Chorismate <=> 4-Hydroxybenzoate. Reaction R01302 (BM44_2706, BM44_3317), as in step 1 of module M00117.
2) 4-Hydroxybenzoate + all-trans-Polyprenyl diphosphate <=> 4-Hydroxy-3-polyprenylbenzoate. Reaction R05000 (ubiA), as in step 2 of module M00117.
3) 4-Hydroxy-3-polyprenylbenzoate <=> 2-Polyprenylphenol. Reaction R04985 (ubiD, BM44_4044), as in step 3 of module M00117.
4) 2-Polyprenylphenol <=> 2-Polyprenyl-6-hydroxyphenol. 2-Polyprenylphenol + Prephenate + Acceptor <=> 2-Polyprenyl-6-hydroxyphenol + Phenylpyruvate + CO2 + Reduced acceptor (R13439, EC 1.97.1.15). Catalysed by 2-(all-trans-polyprenyl)phenol 6-hydroxylase (prephenate) UbiU: BM44_1483; 2-(all-trans-polyprenyl)phenol 6-hydroxylase (prephenate) UbiV: BM44_1484.
5) 2-Polyprenyl-6-hydroxyphenol <=> 2-Polyprenyl-6-methoxyphenol. Reaction R08769 (ubiG), as in step 5 of module M00117.
6) 2-Polyprenyl-6-methoxyphenol <=> 2-Methoxy-6-all-trans-polyprenyl-1,4-benzoquinol. 2-Polyprenyl-6-methoxyphenol + Prephenate + Acceptor <=> 2-Methoxy-6-all-trans-polyprenyl-1,4-benzoquinol + Phenylpyruvate + CO2 + Reduced acceptor (R13440, EC 1.97.1.15). Catalysed by 2-(all-trans-polyprenyl)phenol 6-hydroxylase (prephenate) UbiU: BM44_1483; 2-(all-trans-polyprenyl)phenol 6-hydroxylase (prephenate) UbiV: BM44_1484.
7) 2-Methoxy-6-all-trans-polyprenyl-1,4-benzoquinol <=> 5-Methoxy-2-methyl-3-(all-trans-polyprenyl)benzene-1,4-diol. Reaction R09737 (BM44_892), as in step 7 of module M00117.
8) 5-Methoxy-2-methyl-3-(all-trans-polyprenyl)benzene-1,4-diol <=> 3-Demethylubiquinol. 5-Methoxy-2-methyl-3-(all-trans-polyprenyl)benzene-1,4-diol + Prephenate + Acceptor <=> 3-Demethylubiquinol + Phenylpyruvate + CO2 + Reduced acceptor (R13441, EC 1.97.1.15). Catalysed by 2-(all-trans-polyprenyl)phenol 6-hydroxylase (prephenate) UbiU: BM44_1483; 2-(all-trans-polyprenyl)phenol 6-hydroxylase (prephenate) UbiV: BM44_1484.
9) 3-Demethylubiquinol <=> Ubiquinol. Reaction R12657 (ubiG), as in step 9 of module M00117.

PreQ1 biosynthesis, GTP => 7-Aminomethyl-7-deazaguanine (module M00988, complete in this genome)
1) GTP <=> Formamidopyrimidine nucleoside triphosphate. Reaction R00428 (folE, BM44_4366, BM44_4706, folE2), as in step 1 of module M00126.
2) Formamidopyrimidine nucleoside triphosphate <=> 2,5-Diaminopyrimidine nucleoside triphosphate. Reaction R05046 (folE, BM44_4366, BM44_4706, folE2), as in step 2 of module M00126.
3) 2,5-Diaminopyrimidine nucleoside triphosphate <=> 2,5-Diamino-6-(5'-triphosphoryl-3',4'-trihydroxy-2'-oxopentyl)-amino-4-oxopyrimidine. Reaction R05048 (folE, BM44_4366, BM44_4706, folE2), as in step 3 of module M00126.
4) 2,5-Diamino-6-(5'-triphosphoryl-3',4'-trihydroxy-2'-oxopentyl)-amino-4-oxopyrimidine <=> 7,8-Dihydroneopterin 3'-triphosphate. Reaction R04639 (folE, BM44_4366, BM44_4706, folE2), as in step 4 of module M00126.
5) 7,8-Dihydroneopterin 3'-triphosphate <=> 6-Carboxy-5,6,7,8-tetrahydropterin. 7,8-Dihydroneopterin 3'-triphosphate + H2O <=> 6-Carboxy-5,6,7,8-tetrahydropterin + Acetaldehyde + Triphosphate (R09959, EC 4.1.2.50). Catalysed by 6-pyruvoyltetrahydropterin/6-carboxytetrahydropterin synthase: queD (BM44_921).
6) 6-Carboxy-5,6,7,8-tetrahydropterin <=> 7-Carboxy-7-carbaguanine. 6-Carboxy-5,6,7,8-tetrahydropterin <=> 7-Carboxy-7-carbaguanine + Ammonia (R10002, EC 4.3.99.3). Catalysed by 7-carboxy-7-deazaguanine synthase: BM44_922.
7) 7-Carboxy-7-carbaguanine <=> 7-Cyano-7-carbaguanine. 2 ATP + Ammonia + 7-Carboxy-7-carbaguanine <=> 2 AMP + 2 Diphosphate + 7-Cyano-7-carbaguanine (R09978, EC 6.3.4.20). Catalysed by 7-cyano-7-deazaguanine synthase: queC (BM44_923).
8) 7-Cyano-7-carbaguanine <=> 7-Aminomethyl-7-carbaguanine. 7-Aminomethyl-7-carbaguanine + 2 NADP+ <=> 7-Cyano-7-carbaguanine + 2 NADPH + 2 H+ (R07605, EC 1.7.1.13). Catalysed by 7-cyano-7-deazaguanine reductase: queF (BM44_897).

Shikimate pathway, phosphoenolpyruvate + erythrose-4P => chorismate (module M00022, complete in this genome)
1) Phosphoenolpyruvate + D-Erythrose 4-phosphate <=> 2-Dehydro-3-deoxy-D-arabino-heptonate 7-phosphate. Phosphoenolpyruvate + D-Erythrose 4-phosphate + H2O <=> 2-Dehydro-3-deoxy-D-arabino-heptonate 7-phosphate + Orthophosphate (R01826, EC 2.5.1.54). Catalysed by 3-deoxy-7-phosphoheptulonate synthase: BM44_1024, BM44_4431.
2) 2-Dehydro-3-deoxy-D-arabino-heptonate 7-phosphate <=> 3-Dehydroquinate. 2-Dehydro-3-deoxy-D-arabino-heptonate 7-phosphate <=> 3-Dehydroquinate + Orthophosphate (R03083, EC 4.2.3.4). Catalysed by 3-dehydroquinate synthase: aroB (BM44_538).
3) 3-Dehydroquinate <=> 3-Dehydroshikimate. 3-Dehydroquinate <=> 3-Dehydroshikimate + H2O (R03084, EC 4.2.1.10). Catalysed by 3-dehydroquinate dehydratase II: aroQ (BM44_4881), aroQ (BM44_85).
4) 3-Dehydroshikimate <=> Shikimate. Shikimate + NADP+ <=> 3-Dehydroshikimate + NADPH + H+ (R02413, EC 1.1.1.25). Catalysed by shikimate dehydrogenase: aroE (BM44_79).
5) Shikimate <=> Shikimate 3-phosphate. ATP + Shikimate <=> ADP + Shikimate 3-phosphate (R02412, EC 2.7.1.71). Catalysed by shikimate kinase: BM44_537.
6) Shikimate 3-phosphate <=> 5-O-(1-Carboxyvinyl)-3-phosphoshikimate. Phosphoenolpyruvate + Shikimate 3-phosphate <=> Orthophosphate + 5-O-(1-Carboxyvinyl)-3-phosphoshikimate (R03460, EC 2.5.1.19). Catalysed by 3-phosphoshikimate 1-carboxyvinyltransferase: aroA (BM44_2792), BM44_845, aroA (BM44_846).
7) 5-O-(1-Carboxyvinyl)-3-phosphoshikimate <=> Chorismate. 5-O-(1-Carboxyvinyl)-3-phosphoshikimate <=> Chorismate + Orthophosphate (R01714, EC 4.2.3.5). Catalysed by chorismate synthase: aroC (BM44_2303).

Betaine degradation, bacteria, betaine => pyruvate (module M00975, complete in this genome)
1) Betaine <=> N,N-Dimethylglycine. Betaine + NADH + H+ + Oxygen <=> N,N-Dimethylglycine + NAD+ + Formaldehyde + H2O (R13016, EC 1.14.13.251). Catalysed by glycine betaine monooxygenase A: BM44_4021; glycine betaine monooxygenase B: BM44_4022.
2) N,N-Dimethylglycine <=> Sarcosine. N,N-Dimethylglycine + 2 Oxidized ferredoxin + H2O <=> Sarcosine + Formaldehyde + 2 Reduced ferredoxin + 2 H+ (R13028, EC 1.5.7.3). Catalysed by N,N-dimethylglycine/sarcosine dehydrogenase: BM44_4017; N,N-dimethylglycine/sarcosine dehydrogenase ferredoxin subunit: BM44_4018; N,N-dimethylglycine/sarcosine catabolism electron transfer flavoprotein subunit alpha: BM44_4019; N,N-dimethylglycine/sarcosine catabolism electron transfer flavoprotein subunit beta: BM44_4020.
3) Sarcosine <=> Glycine. Sarcosine + H2O + Oxygen <=> Glycine + Formaldehyde + Hydrogen peroxide (R00610, EC 1.5.3.1). Catalysed by sarcosine oxidase, subunit alpha: BM44_4515; sarcosine oxidase, subunit gamma: BM44_4514. Alternatively: Sarcosine + Tetrahydrofolate + Oxygen <=> Glycine + 5,10-Methylenetetrahydrofolate + Hydrogen peroxide (R12967, EC 1.5.3.24). Catalysed by sarcosine oxidase, subunit alpha: BM44_4515; sarcosine oxidase, subunit gamma: BM44_4514. Alternatively: Sarcosine + 2 Oxidized ferredoxin + H2O <=> Glycine + Formaldehyde + 2 Reduced ferredoxin + 2 H+ (R13029, EC 1.5.7.3). Catalysed by N,N-dimethylglycine/sarcosine dehydrogenase: BM44_4017; N,N-dimethylglycine/sarcosine dehydrogenase ferredoxin subunit: BM44_4018; N,N-dimethylglycine/sarcosine catabolism electron transfer flavoprotein subunit alpha: BM44_4019; N,N-dimethylglycine/sarcosine catabolism electron transfer flavoprotein subunit beta: BM44_4020.
4) Glycine <=> L-Serine. 5,10-Methylenetetrahydrofolate + Glycine + H2O <=> Tetrahydrofolate + L-Serine (R00945, EC 2.1.2.1). Catalysed by glycine hydroxymethyltransferase: BM44_1275, glyA2 (BM44_4014).
5) L-Serine <=> Pyruvate. L-Serine <=> Pyruvate + Ammonia (R00220, EC 4.3.1.17, 4.3.1.19). Catalysed by L-serine dehydratase: BM44_300; threonine dehydratase: psdht (BM44_1854), ilvA (BM44_4407), BM44_4411, ilvA (BM44_896).

UDP-MurNAc biosynthesis, Fru-6P => UDP-MurNAc (module M00995, complete in this genome)
1) D-Fructose 6-phosphate <=> D-Glucosamine 6-phosphate. L-Glutamine + D-Fructose 6-phosphate <=> L-Glutamate + D-Glucosamine 6-phosphate (R00768, EC 2.6.1.16). Catalysed by glutamine---fructose-6-phosphate transaminase (isomerizing): glmS (BM44_1007), glmS (BM44_2510), BM44_465.
2) D-Glucosamine 6-phosphate <=> alpha-D-Glucosamine 1-phosphate. alpha-D-Glucosamine 1-phosphate <=> D-Glucosamine 6-phosphate (R02060, EC 5.4.2.10). Catalysed by phosphoglucosamine mutase: glmM (BM44_2458).
3) alpha-D-Glucosamine 1-phosphate <=> N-Acetyl-alpha-D-glucosamine 1-phosphate. Acetyl-CoA + alpha-D-Glucosamine 1-phosphate <=> CoA + N-Acetyl-alpha-D-glucosamine 1-phosphate (R05332, EC 2.3.1.157). Catalysed by bifunctional UDP-N-acetylglucosamine pyrophosphorylase / glucosamine-1-phosphate N-acetyltransferase: glmU (BM44_1006).
4) N-Acetyl-alpha-D-glucosamine 1-phosphate <=> UDP-N-acetyl-alpha-D-glucosamine. UTP + N-Acetyl-alpha-D-glucosamine 1-phosphate <=> Diphosphate + UDP-N-acetyl-alpha-D-glucosamine (R00416, EC 2.7.7.23). Catalysed by bifunctional UDP-N-acetylglucosamine pyrophosphorylase / glucosamine-1-phosphate N-acetyltransferase: glmU.
5) UDP-N-acetyl-alpha-D-glucosamine <=> UDP-N-acetyl-3-(1-carboxyvinyl)-D-glucosamine. Phosphoenolpyruvate + UDP-N-acetyl-alpha-D-glucosamine <=> UDP-N-acetyl-3-(1-carboxyvinyl)-D-glucosamine + Orthophosphate (R00660, EC 2.5.1.7). Catalysed by UDP-N-acetylglucosamine 1-carboxyvinyltransferase: BM44_4242, murA (BM44_565).
6) UDP-N-acetyl-3-(1-carboxyvinyl)-D-glucosamine <=> UDP-N-acetylmuramate. UDP-N-acetylmuramate + NAD+ <=> UDP-N-acetyl-3-(1-carboxyvinyl)-D-glucosamine + NADH + H+ (R03191, EC 1.3.1.98). Catalysed by UDP-N-acetylmuramate dehydrogenase: murB (BM44_2855). Alternatively: UDP-N-acetylmuramate + NADP+ <=> UDP-N-acetyl-3-(1-carboxyvinyl)-D-glucosamine + NADPH + H+ (R03192, EC 1.3.1.98). Catalysed by UDP-N-acetylmuramate dehydrogenase: murB.

Tryptophan biosynthesis, chorismate => tryptophan (module M00023, complete in this genome)
1) Chorismate <=> Anthranilate. Chorismate + Ammonia <=> Anthranilate + Pyruvate + H2O (R00985, EC 4.1.3.27). Catalysed by anthranilate synthase component I: trpE (BM44_4074); anthranilate synthase component II: BM44_4073. Alternatively: Chorismate + L-Glutamine <=> Anthranilate + Pyruvate + L-Glutamate (R00986, EC 4.1.3.27). Catalysed by anthranilate synthase component I: trpE; anthranilate synthase component II: BM44_4073.
2) Anthranilate <=> N-(5-Phospho-D-ribosyl)anthranilate. N-(5-Phospho-D-ribosyl)anthranilate + Diphosphate <=> Anthranilate + 5-Phospho-alpha-D-ribose 1-diphosphate (R01073, EC 2.4.2.18). Catalysed by anthranilate phosphoribosyltransferase: trpD (BM44_4072).
3) N-(5-Phospho-D-ribosyl)anthranilate <=> 1-(2-Carboxyphenylamino)-1-deoxy-D-ribulose 5-phosphate (R03509, EC 5.3.1.24). Catalysed by phosphoribosylanthranilate isomerase: BM44_3235.
4) 1-(2-Carboxyphenylamino)-1-deoxy-D-ribulose 5-phosphate <=> Indoleglycerol phosphate. 1-(2-Carboxyphenylamino)-1-deoxy-D-ribulose 5-phosphate <=> Indoleglycerol phosphate + CO2 + H2O (R03508, EC 4.1.1.48). Catalysed by indole-3-glycerol phosphate synthase: BM44_4071.
5) Indoleglycerol phosphate <=> L-Tryptophan. L-Serine + Indoleglycerol phosphate <=> L-Tryptophan + D-Glyceraldehyde 3-phosphate + H2O (R02722, EC 4.2.1.20). Catalysed by tryptophan synthase alpha chain: trpA (BM44_3232); tryptophan synthase beta chain: trpB (BM44_3234).

Ornithine biosynthesis, glutamate => ornithine (module M00028, complete in this genome)
1) L-Glutamate <=> N-Acetyl-L-glutamate. Acetyl-CoA + L-Glutamate <=> CoA + N-Acetyl-L-glutamate (R00259, EC 2.3.1.1). Catalysed by glutamate N-acetyltransferase / amino-acid N-acetyltransferase: argJ (BM44_127); amino-acid N-acetyltransferase: argA (BM44_1623).
2) N-Acetyl-L-glutamate <=> N-Acetyl-L-glutamate 5-phosphate. ATP + N-Acetyl-L-glutamate <=> ADP + N-Acetyl-L-glutamate 5-phosphate (R02649, EC 2.7.2.8). Catalysed by acetylglutamate kinase: argB (BM44_3081).
3) N-Acetyl-L-glutamate 5-phosphate <=> N-Acetyl-L-glutamate 5-semialdehyde. N-Acetyl-L-glutamate 5-semialdehyde + Orthophosphate + NADP+ <=> N-Acetyl-L-glutamate 5-phosphate + NADPH + H+ (R03443, EC 1.2.1.38). Catalysed by N-acetyl-gamma-glutamyl-phosphate reductase: argC (BM44_3000).
4) N-Acetyl-L-glutamate 5-semialdehyde <=> N-Acetylornithine. N-Acetylornithine + 2-Oxoglutarate <=> N-Acetyl-L-glutamate 5-semialdehyde + L-Glutamate (R02283, EC 2.6.1.11). Catalysed by acetylornithine/N-succinyldiaminopimelate aminotransferase: BM44_1509, argD.
5) N-Acetylornithine <=> L-Ornithine. N-Acetylornithine + H2O <=> Acetate + L-Ornithine (R00669, EC 3.5.1.16). Catalysed by acetylornithine deacetylase: argE (BM44_1855). Alternatively: N-Acetylornithine + L-Glutamate <=> L-Ornithine + N-Acetyl-L-glutamate (R02282, EC 2.3.1.35). Catalysed by glutamate N-acetyltransferase / amino-acid N-acetyltransferase: argJ.

Glyoxylate cycle (module M00012, complete in this genome)
1) Acetyl-CoA + Oxaloacetate <=> Citrate. Reaction R00351 (BM44_1102, gltA, BM44_3872), as in step 1 of module M00009.
2) Citrate <=> cis-Aconitate. Reaction R01325 (acnA), as in step 2 of module M00009.
3) cis-Aconitate <=> Isocitrate. Reaction R01900 (acnA), as in step 2 of module M00009.
4) Isocitrate <=> Glyoxylate. Isocitrate <=> Succinate + Glyoxylate (R00479, EC 4.1.3.1). Catalysed by isocitrate/methylisocitrate lyase: aceA.
5) Acetyl-CoA + Glyoxylate <=> (S)-Malate. (S)-Malate + CoA <=> Acetyl-CoA + H2O + Glyoxylate (R00472, EC 2.3.3.9). Catalysed by malate synthase: aceB (BM44_1765).
6) (S)-Malate <=> Oxaloacetate. Reaction R00342 (mdh), as in step 10 of module M00009.

Threonine biosynthesis, aspartate => homoserine => threonine (module M00018, complete in this genome)
1) L-Aspartate <=> 4-Phospho-L-aspartate. Reaction R00480 (BM44_1713), as in step 1 of module M00016.
2) 4-Phospho-L-aspartate <=> L-Aspartate 4-semialdehyde. Reaction R02291 (asd), as in step 2 of module M00016.
3) L-Aspartate 4-semialdehyde <=> L-Homoserine. L-Homoserine + NAD+ <=> L-Aspartate 4-semialdehyde + NADH + H+ (R01773, EC 1.1.1.3). Catalysed by homoserine dehydrogenase: BM44_1955. Alternatively: L-Homoserine + NADP+ <=> L-Aspartate 4-semialdehyde + NADPH + H+ (R01775, EC 1.1.1.3). Catalysed by homoserine dehydrogenase: BM44_1955.
4) L-Homoserine <=> O-Phospho-L-homoserine. ATP + L-Homoserine <=> ADP + O-Phospho-L-homoserine (R01771, EC 2.7.1.39). Catalysed by homoserine kinase type II: thrB (BM44_3389).
5) O-Phospho-L-homoserine <=> L-Threonine. O-Phospho-L-homoserine + H2O <=> L-Threonine + Orthophosphate (R01466, EC 4.2.3.1). Catalysed by threonine synthase: thrC (BM44_1956).

Pyrimidine deoxyribonucleotide biosynthesis, UDP => dTTP (module M00938, complete in this genome)
1) UDP <=> dUDP. Reaction R02018 (BM44_3735, BM44_96, BM44_95), as in step 7 of module M00053.
2) dUDP <=> dUTP. Reaction R02331 (BM44_1987), as in step 8 of module M00053.
3) dUTP <=> dUMP. dUTP + H2O <=> dUMP + Diphosphate (R02100, EC 3.6.1.23). Catalysed by dUTP diphosphatase: dut (BM44_1114).
4) dUMP <=> dTMP. dUMP + 5,10-Methylenetetrahydrofolate <=> Dihydrofolate + dTMP (R02101, EC 2.1.1.45). Catalysed by thymidylate synthase: thyA (BM44_2742).
5) dTMP <=> dTDP. ATP + dTMP <=> ADP + dTDP (R02094, EC 2.7.4.9). Catalysed by dTMP kinase: tmk (BM44_1916).
6) dTDP <=> dTTP. ATP + dTDP <=> ADP + dTTP (R02093, EC 2.7.4.6). Catalysed by nucleoside-diphosphate kinase: BM44_1987.

Adenine ribonucleotide degradation, AMP => Urate (module M00958, complete in this genome)
1) AMP <=> IMP. Reaction R00181. No gene is listed for this step.
2) IMP <=> Inosine. IMP + H2O <=> Inosine + Orthophosphate (R01126, EC 3.1.3.5). Catalysed by 5'/3'-nucleotidase: surE (BM44_1979).
3) From the substrate of step 1: AMP <=> Adenosine. AMP + H2O <=> Adenosine + Orthophosphate (R00183, EC 3.1.3.5). Catalysed by 5'/3'-nucleotidase: surE.
4) Adenosine <=> Inosine. Adenosine + H2O <=> Inosine + Ammonia (R01560, EC 3.5.4.4). Catalysed by purine-nucleoside/S-methyl-5'-thioadenosine phosphorylase / adenosine deaminase: BM44_2010.
5) Inosine <=> Hypoxanthine. Inosine + Orthophosphate <=> Hypoxanthine + alpha-D-Ribose 1-phosphate (R01863, EC 2.4.2.1). Catalysed by purine-nucleoside/S-methyl-5'-thioadenosine phosphorylase / adenosine deaminase: BM44_2010.
6) Hypoxanthine <=> Xanthine. Hypoxanthine + NAD+ + H2O <=> Xanthine + NADH + H+ (R01768, EC 1.17.1.4). Catalysed by xanthine dehydrogenase small subunit: xdhA (BM44_1307); xanthine dehydrogenase large subunit: xdhB (BM44_1308).
7) Xanthine <=> Urate. Xanthine + NAD+ + H2O <=> Urate + NADH + H+ (R02103, EC 1.17.1.4). Catalysed by xanthine dehydrogenase small subunit: xdhA; xanthine dehydrogenase large subunit: xdhB.

Guanine ribonucleotide biosynthesis, IMP => GDP,GTP (module M00050, complete in this genome)
1) IMP <=> Xanthosine 5'-phosphate. IMP + NAD+ + H2O <=> Xanthosine 5'-phosphate + NADH + H+ (R01130, EC 1.1.1.205). Catalysed by IMP dehydrogenase: guaB (BM44_1828).
2) Xanthosine 5'-phosphate <=> GMP. ATP + Xanthosine 5'-phosphate + Ammonia <=> AMP + Diphosphate + GMP (R01230, EC 6.3.5.2). Catalysed by GMP synthase (glutamine-hydrolysing): guaA (BM44_1830), BM44_370. Alternatively: ATP + Xanthosine 5'-phosphate + L-Glutamine + H2O <=> AMP + Diphosphate + GMP + L-Glutamate (R01231, EC 6.3.5.2). Catalysed by GMP synthase (glutamine-hydrolysing): guaA, BM44_370.
3) GMP <=> GDP. ATP + GMP <=> ADP + GDP (R00332, EC 2.7.4.8). Catalysed by guanylate kinase: gmk (BM44_1252).
4) GDP <=> GTP. ATP + GDP <=> ADP + GTP (R00330, EC 2.7.4.6). Catalysed by nucleoside-diphosphate kinase: BM44_1987.

Pyrimidine ribonucleotide biosynthesis, UMP => UDP/UTP,CDP/CTP (module M00052, complete in this genome)
1) UMP <=> UDP. ATP + UMP <=> ADP + UDP (R00158, EC 2.7.4.22). Catalysed by uridylate kinase: pyrH (BM44_1800).
2) UDP <=> UTP. ATP + UDP <=> ADP + UTP (R00156, EC 2.7.4.6). Catalysed by nucleoside-diphosphate kinase: BM44_1987.
3) UTP <=> CTP. ATP + UTP + Ammonia <=> ADP + Orthophosphate + CTP (R00571, EC 6.3.4.2). Catalysed by CTP synthase: pyrG (BM44_1679). Alternatively: ATP + UTP + L-Glutamine + H2O <=> ADP + Orthophosphate + CTP + L-Glutamate (R00573, EC 6.3.4.2). Catalysed by CTP synthase: pyrG.
4) CTP <=> CDP. ATP + CDP <=> ADP + CTP (R00570, EC 2.7.4.6). Catalysed by nucleoside-diphosphate kinase: BM44_1987.

ADP-LDmanHep biosynthesis, sedoheptulose-7P => ADP-LDmanHep (module M00064, complete in this genome)
1) Sedoheptulose 7-phosphate <=> D-glycero-beta-D-manno-Heptose 7-phosphate (R05645, EC 5.3.1.28). Catalysed by D-sedoheptulose 7-phosphate isomerase: gmhA (BM44_1068), BM44_190.
2) D-glycero-beta-D-manno-Heptose 7-phosphate <=> D-glycero-beta-D-manno-Heptose 1,7-bisphosphate. ATP + D-glycero-beta-D-manno-Heptose 7-phosphate <=> ADP + D-glycero-beta-D-manno-Heptose 1,7-bisphosphate (R05646, EC 2.7.1.167). Catalysed by D-glycero-beta-D-manno-heptose-7-phosphate kinase: rfaE (BM44_2784).
3) D-glycero-beta-D-manno-Heptose 1,7-bisphosphate <=> D-glycero-beta-D-manno-Heptose 1-phosphate. D-glycero-beta-D-manno-Heptose 1,7-bisphosphate + H2O <=> D-glycero-beta-D-manno-Heptose 1-phosphate + Orthophosphate (R05647, EC 3.1.3.82). Catalysed by D-glycero-D-manno-heptose 1,7-bisphosphate phosphatase: gmhB (BM44_1070), BM44_3763, BM44_863.
4) D-glycero-beta-D-manno-Heptose 1-phosphate <=> ADP-D-glycero-beta-D-manno-heptose. ATP + D-glycero-beta-D-manno-Heptose 1-phosphate <=> Diphosphate + ADP-D-glycero-beta-D-manno-heptose (R05644, EC 2.7.7.70). Catalysed by D-glycero-beta-D-manno-heptose 1-phosphate adenylyltransferase: rfaE (BM44_162).
5) ADP-D-glycero-beta-D-manno-heptose <=> ADP-L-glycero-beta-D-manno-heptose (R05176, EC 5.1.3.20). Catalysed by ADP-L-glycero-D-manno-heptose 6-epimerase: rfaD (BM44_2783).

Tyrosine degradation, tyrosine => homogentisate (module M00044, complete in this genome)
1) L-Tyrosine <=> 3-(4-Hydroxyphenyl)pyruvate. L-Tyrosine + 2-Oxoglutarate <=> 3-(4-Hydroxyphenyl)pyruvate + L-Glutamate (R00734, EC 2.6.1.57, 2.6.1.9). Catalysed by histidinol-phosphate aminotransferase: BM44_2144, hisC; aromatic-amino-acid transaminase: BM44_4100, tyrB (BM44_4755).
2) 3-(4-Hydroxyphenyl)pyruvate <=> Homogentisate. 3-(4-Hydroxyphenyl)pyruvate + Oxygen <=> Homogentisate + CO2 (R02521, EC 1.13.11.27). Catalysed by 4-hydroxyphenylpyruvate dioxygenase: hppD (BM44_2992).
3) Homogentisate <=> 4-Maleylacetoacetate. Homogentisate + Oxygen <=> 4-Maleylacetoacetate (R02519, EC 1.13.11.5). Catalysed by homogentisate 1,2-dioxygenase: hmgA (BM44_1294).
4) 4-Maleylacetoacetate <=> 4-Fumarylacetoacetate (R03181, EC 5.2.1.2). Catalysed by maleylacetoacetate isomerase: maiA (BM44_424).
5) 4-Fumarylacetoacetate <=> Acetoacetate + Fumarate. Acetoacetate + Fumarate <=> 4-Fumarylacetoacetate + H2O (R01364, EC 3.7.1.2). Catalysed by fumarylacetoacetase: fahA (BM44_1295); fumarylacetoacetate (FAA) hydrolase: BM44_156.

Histidine degradation, histidine => N-formiminoglutamate => glutamate (module M00045, complete in this genome)
1) L-Histidine <=> Urocanate. L-Histidine <=> Urocanate + Ammonia (R01168, EC 4.3.1.3). Catalysed by histidine ammonia-lyase: hutH (BM44_1500).
2) Urocanate <=> 4-Imidazolone-5-propanoate. 4-Imidazolone-5-propanoate <=> Urocanate + H2O (R02914, EC 4.2.1.49). Catalysed by urocanate hydratase: hutU (BM44_1502).
3) 4-Imidazolone-5-propanoate <=> N-Formimino-L-glutamate. 4-Imidazolone-5-propanoate + H2O <=> N-Formimino-L-glutamate (R02288, EC 3.5.2.7). Catalysed by imidazolonepropionase: hutI (BM44_1504).
4) N-Formimino-L-glutamate <=> N-Formyl-L-glutamate. N-Formimino-L-glutamate + H2O <=> N-Formyl-L-glutamate + Ammonia (R02286, EC 3.5.3.13). Catalysed by formimidoylglutamate deiminase: hutF (BM44_1505).
5) N-Formyl-L-glutamate <=> L-Glutamate. N-Formyl-L-glutamate + H2O <=> Formate + L-Glutamate (R00525, EC 3.5.1.68). Catalysed by N-formylglutamate deformylase: hutG (BM44_1506).

Pantothenate biosynthesis, valine/L-aspartate => pantothenate (module M00119, complete in this genome)
1) L-Valine <=> 3-Methyl-2-oxobutanoic acid. Reaction R01214 (ilvE), as in step 5 of module M00019.
2) 3-Methyl-2-oxobutanoic acid <=> 2-Dehydropantoate. 5,10-Methylenetetrahydrofolate + 3-Methyl-2-oxobutanoic acid + H2O <=> Tetrahydrofolate + 2-Dehydropantoate (R01226, EC 2.1.2.11). Catalysed by 3-methyl-2-oxobutanoate hydroxymethyltransferase: panB (BM44_1039).
3) 2-Dehydropantoate <=> (R)-Pantoate. (R)-Pantoate + NADP+ <=> 2-Dehydropantoate + NADPH + H+ (R02472, EC 1.1.1.169). Catalysed by 2-dehydropantoate 2-reductase: BM44_1098, BM44_1877, BM44_2880.
4) New starting compound: L-Aspartate <=> beta-Alanine. L-Aspartate <=> beta-Alanine + CO2 (R00489, EC 4.1.1.11). Catalysed by aspartate 1-decarboxylase: panD (BM44_1549).
5) (R)-Pantoate + beta-Alanine <=> Pantothenate. ATP + (R)-Pantoate + beta-Alanine <=> AMP + Diphosphate + Pantothenate (R02473, EC 6.3.2.1). Catalysed by pantoate--beta-alanine ligase: panC (BM44_1550).

Coenzyme A biosynthesis, pantothenate => CoA (module M00120, complete in this genome)
1) Pantothenate <=> D-4'-Phosphopantothenate. ATP + Pantothenate <=> ADP + D-4'-Phosphopantothenate (R03018, EC 2.7.1.33). Catalysed by type III pantothenate kinase: coaX (BM44_164).
2) D-4'-Phosphopantothenate <=> (R)-4'-Phosphopantothenoyl-L-cysteine. CTP + D-4'-Phosphopantothenate + L-Cysteine <=> CMP + Diphosphate + (R)-4'-Phosphopantothenoyl-L-cysteine (R04231, EC 6.3.2.5). Catalysed by phosphopantothenoylcysteine decarboxylase / phosphopantothenate---cysteine ligase: coaBC (BM44_1115).
3) (R)-4'-Phosphopantothenoyl-L-cysteine <=> Pantetheine 4'-phosphate. (R)-4'-Phosphopantothenoyl-L-cysteine <=> Pantetheine 4'-phosphate + CO2 (R03269, EC 4.1.1.36). Catalysed by phosphopantothenoylcysteine decarboxylase / phosphopantothenate---cysteine ligase: coaBC.
4) Pantetheine 4'-phosphate <=> Dephospho-CoA. ATP + Pantetheine 4'-phosphate <=> Diphosphate + Dephospho-CoA (R03035, EC 2.7.7.3). Catalysed by pantetheine-phosphate adenylyltransferase: coaD (BM44_421).
5) Dephospho-CoA <=> CoA. ATP + Dephospho-CoA <=> ADP + CoA (R00130, EC 2.7.1.24). Catalysed by dephospho-CoA kinase: coaE (BM44_123).

Biotin biosynthesis, pimeloyl-ACP/CoA => biotin (module M00123, complete in this genome)
1) Pimeloyl-[acyl-carrier protein] <=> 8-Amino-7-oxononanoate. Pimeloyl-[acyl-carrier protein] + L-Alanine <=> 8-Amino-7-oxononanoate + Acyl-carrier protein + CO2 (R10124, EC 2.3.1.47). Catalysed by 8-amino-7-oxononanoate synthase: bioF (BM44_982).
2) New starting compound: Pimeloyl-CoA <=> 8-Amino-7-oxononanoate. Pimeloyl-CoA + L-Alanine <=> 8-Amino-7-oxononanoate + CoA + CO2 (R03210, EC 2.3.1.47). Catalysed by 8-amino-7-oxononanoate synthase: bioF.
3) 8-Amino-7-oxononanoate <=> 7,8-Diaminononanoate. S-Adenosyl-L-methionine + 8-Amino-7-oxononanoate <=> S-Adenosyl-4-methylthio-2-oxobutanoate + 7,8-Diaminononanoate (R03231, EC 2.6.1.62). Catalysed by adenosylmethionine---8-amino-7-oxononanoate aminotransferase: bioA (BM44_981).
4) 7,8-Diaminononanoate <=> Dethiobiotin. ATP + 7,8-Diaminononanoate + CO2 <=> ADP + Orthophosphate + Dethiobiotin (R03182, EC 6.3.3.3). Catalysed by dethiobiotin synthetase: bioD (BM44_983).
5) Dethiobiotin <=> Biotin. Dethiobiotin + Sulfur donor + 2 S-Adenosyl-L-methionine + 2 e- + 2 H+ <=> Biotin + 2 L-Methionine + 2 5'-Deoxyadenosine (R01078, EC 2.8.1.6). Catalysed by biotin synthase: bioB (BM44_984).

Homoprotocatechuate degradation, homoprotocatechuate => 2-oxohept-3-enedioate (module M00533, complete in this genome)
1) 3,4-Dihydroxyphenylacetate <=> 2-Hydroxy-5-carboxymethylmuconate semialdehyde. 3,4-Dihydroxyphenylacetate + Oxygen <=> 2-Hydroxy-5-carboxymethylmuconate semialdehyde (R03303, EC 1.13.11.15). Catalysed by 3,4-dihydroxyphenylacetate 2,3-dioxygenase: hpaD (BM44_4559).
2) 2-Hydroxy-5-carboxymethylmuconate semialdehyde <=> 5-Carboxymethyl-2-hydroxymuconate. 2-Hydroxy-5-carboxymethylmuconate semialdehyde + NAD+ + H2O <=> 5-Carboxymethyl-2-hydroxymuconate + NADH + H+ (R04418, EC 1.2.1.60). Catalysed by 5-carboxymethyl-2-hydroxymuconic-semialdehyde dehydrogenase: hpaE (BM44_4560).
3) 5-Carboxymethyl-2-hydroxymuconate <=> 5-Carboxy-2-oxohept-3-enedioate (R04379, EC 5.3.3.10). Catalysed by 5-carboxymethyl-2-hydroxymuconate isomerase: BM44_4558.
4) 5-Carboxy-2-oxohept-3-enedioate <=> 2-Hydroxyhepta-2,4-dienedioate. 5-Carboxy-2-oxohept-3-enedioate <=> 2-Hydroxyhepta-2,4-dienedioate + CO2 (R04380, EC 4.1.1.68). Catalysed by 5-oxopent-3-ene-1,2,5-tricarboxylate decarboxylase / 2-hydroxyhepta-2,4-diene-1,7-dioate isomerase: hpaG (BM44_4561), hpaG (BM44_4562).
5) 2-Hydroxyhepta-2,4-dienedioate <=> 2-Oxohept-3-enedioate. 2-Oxohept-3-enedioate <=> 2-Hydroxyhepta-2,4-dienedioate (R04134, EC 5.3.3.-). Catalysed by 5-oxopent-3-ene-1,2,5-tricarboxylate decarboxylase / 2-hydroxyhepta-2,4-diene-1,7-dioate isomerase: hpaG.

Galactonate degradation, De Ley-Doudoroff pathway, galactonate => glycerate-3P (module M00552, complete in this genome)
1) D-Galactonate <=> 2-Dehydro-3-deoxy-D-galactonate. D-Galactonate <=> 2-Dehydro-3-deoxy-D-galactonate + H2O (R03033, EC 4.2.1.6). Catalysed by galactonate dehydratase: BM44_830.
2) 2-Dehydro-3-deoxy-D-galactonate <=> 2-Dehydro-3-deoxy-6-phospho-D-galactonate. ATP + 2-Dehydro-3-deoxy-D-galactonate <=> ADP + 2-Dehydro-3-deoxy-6-phospho-D-galactonate (R03387, EC 2.7.1.58). Catalysed by 2-dehydro-3-deoxygalactonokinase: BM44_74.
3) 2-Dehydro-3-deoxy-6-phospho-D-galactonate <=> D-Glyceraldehyde 3-phosphate. 2-Dehydro-3-deoxy-6-phospho-D-galactonate <=> Pyruvate + D-Glyceraldehyde 3-phosphate (R01064, EC 4.1.2.21). Catalysed by 2-dehydro-3-deoxyphosphogalactonate aldolase: BM44_73.
4) D-Glyceraldehyde 3-phosphate <=> 3-Phospho-D-glyceroyl phosphate. Reaction R01061 (gap), as in step 6 of module M00001.
5) 3-Phospho-D-glyceroyl phosphate <=> 3-Phospho-D-glycerate. Reaction R01512 (BM44_2932), as in step 7 of module M00001.

Arginine succinyltransferase pathway, arginine => glutamate (module M00879, complete in this genome)
1) L-Arginine <=> N2-Succinyl-L-arginine. Succinyl-CoA + L-Arginine <=> CoA + N2-Succinyl-L-arginine (R00832, EC 2.3.1.109). Catalysed by arginine N-succinyltransferase: aruF (BM44_1455), astA (BM44_1456).
2) N2-Succinyl-L-arginine <=> N2-Succinyl-L-ornithine. N2-Succinyl-L-arginine + 2 H2O <=> N2-Succinyl-L-ornithine + CO2 + 2 Ammonia (R04189, EC 3.5.3.23). Catalysed by succinylarginine dihydrolase: astB (BM44_1458).
3) N2-Succinyl-L-ornithine <=> N-Succinyl-L-glutamate 5-semialdehyde. N2-Succinyl-L-ornithine + 2-Oxoglutarate <=> N-Succinyl-L-glutamate 5-semialdehyde + L-Glutamate (R04217, EC 2.6.1.81). Catalysed by succinylornithine aminotransferase: astC (BM44_1454).
4) N-Succinyl-L-glutamate 5-semialdehyde <=> N-Succinyl-L-glutamate. N-Succinyl-L-glutamate 5-semialdehyde + NAD+ + H2O <=> N-Succinyl-L-glutamate + NADH + H+ (R05049, EC 1.2.1.71). Catalysed by succinylglutamic semialdehyde dehydrogenase: astD (BM44_1457).
5) N-Succinyl-L-glutamate <=> L-Glutamate. N-Succinyl-L-glutamate + H2O <=> L-Glutamate + Succinate (R00411, EC 3.5.1.96). Catalysed by succinylglutamate desuccinylase: astE (BM44_1459).

Molybdenum cofactor biosynthesis, GTP => molybdenum cofactor (module M00880, complete in this genome)
1) GTP <=> (8S)-3',8-Cyclo-7,8-dihydroguanosine 5'-triphosphate. GTP + S-Adenosyl-L-methionine + Reduced acceptor <=> (8S)-3',8-Cyclo-7,8-dihydroguanosine 5'-triphosphate + 5'-Deoxyadenosine + L-Methionine + Acceptor (R09394, EC 4.1.99.22). Catalysed by GTP 3',8-cyclase: moaA (BM44_1386), BM44_1746.
